Cardiolipin Biosynthesis CL(i-13:0/a-17:0/i-13:0/a-25:0)[rac] (PW434167)

Organism: Mus musculus
Category: Metabolic
Propagated by homology from PW374153

Summary
Cardiolipin (CL) is an important component of the inner mitochondrial membrane where it constitutes about 20% of the total lipid composition. It is essential for the optimal function of numerous enzymes that are involved in mitochondrial energy metabolism (Wikipedia). Cardiolipin biosynthesis occurs mainly in the mitochondria, but there also exists an alternative synthesis route for CDP-diacylglycerol that takes place in the endoplasmic reticulum. This second route may supplement this pathway. All membrane-localized enzymes are coloured dark green in the image. First, dihydroxyacetone phosphate (or glycerone phosphate) from glycolysis is used by the cytosolic enzyme glycerol-3-phosphate dehydrogenase [NAD(+)] to synthesize sn-glycerol 3-phosphate. Second, the mitochondrial outer membrane enzyme glycerol-3-phosphate acyltransferase esterifies an acyl-group to the sn-1 position of sn-glycerol 3-phosphate to form 1-acyl-sn-glycerol 3-phosphate (lysophosphatidic acid or LPA). Third, the enzyme 1-acyl-sn-glycerol-3-phosphate acyltransferase converts LPA into phosphatidic acid (PA or 1,2-diacyl-sn-glycerol 3-phosphate) by esterifying an acyl-group to the sn-2 position of the glycerol backbone. PA is then transferred to the inner mitochondrial membrane to continue cardiolipin synthesis. Fourth, magnesium-dependent phosphatidate cytidylyltransferase catalyzes the conversion of PA into CDP-diacylglycerol. Fifth, CDP-diacylglycerol--glycerol-3-phosphate 3-phosphatidyltransferase synthesizes phosphatidylglycerophosphate (PGP). Sixth, phosphatidylglycerophosphatase and protein-tyrosine phosphatase dephosphorylates PGP to form phosphatidylglycerol (PG). Last, cardiolipin synthase catalyzes the synthesis of cardiolipin by transferring a phosphatidyl group from a second CDP-diacylglycerol to PG. It requires a divalent metal cation cofactor.

Proteins
Glycerol-3-phosphate dehydrogenase [NAD(+)], cytoplasmic (Gpd1, P13707); Glycerol-3-phosphate dehydrogenase [NAD(+)], cytoplasmic (Gpd1, Q5DTS5); 1-Acyl-sn-glycerol-3-phosphate acyltransferase epsilon (Agpat5, Q9D1E8); 1-acyl-sn-glycerol-3-phosphate acyltransferase epsilon (Agpat5, Q8CGN6); Phosphatidate cytidylyltransferase 2 (Cds2, Q99L43); Phosphatidate cytidylyltransferase 2 (Cds2, Q6NSU1); CDP-diacylglycerol--glycerol-3-phosphate 3-phosphatidyltransferase, mitochondrial (Pgs1, Q8BHF7); CDP-diacylglycerol--glycerol-3-phosphate 3-phosphatidyltransferase, mitochondrial (Pgs1, Q8R4R7); Phosphatidylglycerophosphatase and protein-tyrosine phosphatase 1 (Ptpmt1, Q66GT5); Phosphatidylglycerophosphatase and protein-tyrosine phosphatase 1 (Ptpmt1, Q9D622); Glycerol-3-phosphate acyltransferase; Cardiolipin synthase

Genes in the diagram
Gpam, Crls1

Metabolites
Anteisoheptadecanoyl-CoA; CDP-DG(i-13:0/a-17:0); CDP-DG(i-13:0/a-25:0); Coenzyme A; Cytidine monophosphate; Cytidine triphosphate; Dihydroxyacetone phosphate; Glycerol 3-phosphate; Hydrogen Ion; Isotridecanoyl-CoA; LysoPA(i-13:0/0:0); NAD; NADH; PA(i-13:0/a-17:0); PG(16:0/16:0); PGP(i-13:0/a-17:0); Phosphate; Pyrophosphate; Water

Reactions among these elements
1. Dihydroxyacetone phosphate + NADH => Glycerol 3-phosphate + NAD; catalysed by Glycerol-3-phosphate dehydrogenase [NAD(+)], cytoplasmic (Gpd1)
2. Isotridecanoyl-CoA + Glycerol 3-phosphate => Coenzyme A + LysoPA(i-13:0/0:0); catalysed by Glycerol-3-phosphate acyltransferase
3. LysoPA(i-13:0/0:0) + Anteisoheptadecanoyl-CoA => PA(i-13:0/a-17:0) + Coenzyme A; catalysed by 1-Acyl-sn-glycerol-3-phosphate acyltransferase epsilon
4. Cytidine triphosphate + PA(i-13:0/a-17:0) => Pyrophosphate + CDP-DG(i-13:0/a-17:0); catalysed by Phosphatidate cytidylyltransferase 2
5. CDP-DG(i-13:0/a-17:0) + Glycerol 3-phosphate => PGP(i-13:0/a-17:0) + Cytidine monophosphate; catalysed by CDP-diacylglycerol--glycerol-3-phosphate 3-phosphatidyltransferase, mitochondrial